2702.94 (emmamglass/Gardnerella_Pangenome): Alanine, aspartate and glutamate metabolism
Organism: Gardnerella vaginalis
12 reactions and 16 genes.
The model file names no subsystems; reactions are grouped by the subsystem or pathway that their identifiers have in BiGG, VMH, KEGG or MetaCyc, so a group may be only a fragment of its pathway.
Identifiers like btp:D805_1781 are KEGG genes, often of other species, which seem to stand in for this genome's matching genes.

1. Glutamate-Ammonia Ligase, EC 6.3.1.2
   ATP + NH3 + L-Glutamate => L-Glutamine + ADP + Phosphate + H+  (cytosol)
   Genes: btp:D805_1781 or bdn:BBDE_1485

2. GLUN, EC 3.5.1.2, 3.5.1.38, 6.3.5.4
   H2O + L-Glutamine => NH3 + L-Glutamate  (cytosol)
   Genes: blm:BLLJ_1378 or bbi:BBIF_1245 or cmed:FE773_04890 or haxi:HAALTHF_04080n

3. 2-oxoglutarate-glutamate aminotransferase, EC 2.6.1.1
   2-Oxoglutarate + L-Aspartate <=> Oxaloacetate + L-Glutamate  (cytosol)
   Genes: bgx:ESN35_09405

4. Glutamate Dehydrogenase 2, EC 1.4.1.3, 1.4.1.4
   H2O + NADP + L-Glutamate <=> NADPH + NH3 + 2-Oxoglutarate + H+  (cytosol)
   Genes: bgx:ESN35_00255 or rbi:RB2501_09355

5. ALT, EC 2.6.1.2
   2-Oxoglutarate + L-Alanine <=> Pyruvate + L-Glutamate  (cytosol)
   Genes: bpsp:AH67_03785

6. Glucosamine--Fructose-6-Phosphate Aminotransferase (Isomerizing), EC 2.6.1.16
   L-Glutamine + D-fructose-6-phosphate <=> L-Glutamate + D-Glucosamine phosphate  (cytosol)
   Genes: sij:SCIP_0472

7. GOGAT, EC 1.4.1.13
   NADP + 2 L-Glutamate <=> NADPH + 2-Oxoglutarate + L-Glutamine + H+  (cytosol)
   Genes: rbi:RB2501_09355

8. AS, EC 6.3.5.4
   H2O + ATP + L-Aspartate + L-Glutamine => PPi + AMP + L-Glutamate + 2 H+ + L-Asparagine  (cytosol)
   Genes: pmic:NW74_01805

9. ASNN, EC 3.5.1.1, 3.5.1.38
   L-Asparagine + H2O => L-Aspartate + NH3  (cytosol)
   Genes: bde:BDP_0059

10. ARGSS, EC 6.3.4.5
   Citrulline + ATP + L-Aspartate => L-Argininosuccinate + PPi + AMP + 2 H+  (cytosol)
   Genes: bpsp:AH67_03965

11. 2-(Nomega-L-arginino)succinate arginine-lyase (fumarate-forming), EC 4.3.2.1
   L-Argininosuccinate <=> L-Arginine + Fumarate  (cytosol)
   Genes: bsca:BBSC_1095

12. Aspartate Racemase, EC 5.1.1.13
   L-Aspartate <=> D-Aspartate  (cytosol)
   Genes: pmic:NW74_01815

Genes: btp:D805_1781, bdn:BBDE_1485, bde:BDP_0059, bgx:ESN35_09405, blm:BLLJ_1378, bbi:BBIF_1245, cmed:FE773_04890, haxi:HAALTHF_04080n, bpsp:AH67_03965, bgx:ESN35_00255, rbi:RB2501_09355, sij:SCIP_0472, bsca:BBSC_1095, pmic:NW74_01815, pmic:NW74_01805, bpsp:AH67_03785